One subsystem of 1080 (emmaatlls/git_repository_emma), a genome-scale metabolic model of an organism or community that the file does not name: 7 reactions and 1 gene.
The model file names no subsystems; reactions are grouped by the subsystem or pathway that their identifiers have in BiGG, VMH, KEGG or MetaCyc, so a group may be only a fragment of its pathway.

- Galactomannan(n=4 repeat units mannose, alpha-1,4 man) + 3 H2O => D-Galactose + 3 D-Mannose in the cytosol. Hydrolysis of galactomannan, encoded by NOCFIE_00516.
- Galactomannan(n=6 repeat units mannose, alpha-1,4 man) + 5 H2O => 2 D-Galactose + 4 D-Mannose in the cytosol. Hydrolysis of galactomannan, encoded by NOCFIE_00516.
- Glucomannan (n=4 repeat units, glc beta-1,4 man) + 3 H2O => D-Glucose + 3 D-Mannose in the cytosol. Hydrolysis of glucomannan, encoded by NOCFIE_00516.
- Glucomannan (n=6 repeat units, glc beta-1,4 man) + 5 H2O => 2 D-Glucose + 4 D-Mannose in the cytosol. Hydrolysis of glucomannan, encoded by NOCFIE_00516.
- H2O + Mannotetraose => D-Mannose + Mannotriose (beta-1,4) in the cytosol. Mannase, encoded by NOCFIE_00516.
- H2O + Mannotriose (beta-1,4) => D-Mannose + Mannobiose (beta-1,4) in the cytosol. Mannase, encoded by NOCFIE_00516.
- H2O + Mannobiose (beta-1,4) => 2 D-Mannose in the cytosol. Mannase, encoded by NOCFIE_00516.

Subsystem: Mannan Metabolism